1423822.8 (Tjmoutinho/Lactobacillus): Exchange and demand reactions
Organism: Loigolactobacillus coryniformis subsp. torquens DSM 20004 = KCTC 3535
100 reactions.

Boundary reactions, extracellular, both ways: H+; L-methionine R-oxide; Pb; Glycine; L-alanylglycine; ala-L-Thr-L; ala-L-glu-L; Salicin; Cd2+; GLUM; D-Fructose; H2O; Cu2+; Glycerol-3-phosphate; D-Mannitol; Cys-Gly; NH3; hexanesulfonate; Maltose; Glycerol; Gly-Met; Phosphate; L-Methionine; Choline sulfate; Zn2+; Choline; ala-L-asp-L; Sucrose; ethanesulfonate; Dulcose; Taurine; Gly-Phe; D-Serine; L-Serine; Xylose; D-Methionine; L-Aspartate; N-Acetyl-D-glucosamine; Butyro-betaine; Gly-Cys; Ursin; XAN; Gly-Gln; Riboflavin; L-Cysteine; Sorbitol; D-Alanine; Mg; D-Mannose; Isethionate; butanesulfonate; L-Lysine; BET; Gly-Tyr; fe3; Na+; Mn2+; Co2+; ARSENOBETAINE; L-Methionine S-oxide; Hg2+; Ala-Leu; L-Cysteate; gly-asp-L; D-Glucose; MOPS; TRHL; L-Glutamate; HYXN; crotonobetaine; Sulfoacetate; gly-pro-L; Gly-Leu; BIOT; O2; gly-glu-L; methanesulfonate; Ala-Gln; Uracil; met-L-ala-L; gly-asn-L; K+; Ala-His; CELB; CO2; Menaquinone 7; Folate; Spermidine; L-Isoleucine; PAN; Nicotinamide ribonucleotide; Heme; Lanosterol; Ca2+; L-Tryptophan; Sulfate; Cl-; Thiamin; ocdca.
Boundary reactions, cytosol, both ways: Biomass.